Butanoate metabolism in Escherichia coli 99 0678
Subsystem of AGORA2 Escherichia coli 99 0678, a genome-scale metabolic model of Escherichia coli 99 0678, version 2.01. It holds 8 reactions and 7 genes.

reaction | equation | compartment | EC | gene rule | PMID
3HBCOAE: (S)-3-Hydroxybutanoyl-coa[c] 3-epimerase | (S)-3-hydroxybutanoyl-CoA(4-) <-> (R)-3-hydroxybutanoyl-CoA(4-) | cytosol | 5.1.2.3 | (BD10_RS02110 or BD10_RS09155) or (BD10_RS09155 or BD10_RS02110) | -
ACACCTr: Acetyl-CoA:acetoacetyl-CoA transferase, reversible | Acetoacetyl-CoA + Acetate <-> Acetoacetate + Acetyl-CoA | cytosol | 2.8.3.8 | BD10_RS13015 and BD10_RS13015 | -
BUTCTr: Acetyl-CoA:butyrate-CoA transferase, reversible | Acetate + Butanoyl-CoA <-> Acetyl-CoA + Butyrate | cytosol | 2.8.3.8 | BD10_RS13015 and BD10_RS13015 | -
GLUTCOADH2: glutaryl-CoA dehydrogenase | FAD + glutaryl-CoA(5-) + H+ -> crotonoyl-CoA(4-) + CO2 + FADH2 | cytosol | 1.3.8.6 | - | -
ACOAD1: acyl-CoA dehydrogenase (butanoyl-CoA) | crotonoyl-CoA(4-) + H+ + NADH <-> Butanoyl-CoA + NAD+ | cytosol | 1.3.8.1 | BD10_RS21105 | -
MALDDH: malate decarboxylating oxidoreductase (decarboxylating) | D-Malate + NAD+ -> CO2 + NADH + Pyruvate | cytosol | 1.1.1.83 | BD10_RS12470 and BD10_RS12470 | -
SSALxr: succinate-semialdehyde dehydrogenase (NAD), reversible | H2O + NAD+ + Succinic semialdehyde <-> 2 H+ + NADH + Succinate | cytosol | 1.2.1.16, 1.2.1.24 | BD10_RS13840 | -
SSALyr: succinate-semialdehyde dehydrogenase (NADP), reversible | H2O + NADP+ + Succinic semialdehyde <-> 2 H+ + NADPH + Succinate | cytosol | 1.2.1.16 | BD10_RS07625 | -